# Cardiolipin Biosynthesis CL(22:5(7Z,10Z,13Z,16Z,19Z)/16:1(9Z)/18:1(9Z)/18:2(9Z,12Z)) (SMP0317035)

Organism: Mus musculus
Category: Metabolite Pathway / Metabolic

## Description
Cardiolipin (CL) is an important component of the inner mitochondrial membrane where it constitutes about 20% of the total lipid composition. It is essential for the optimal function of numerous enzymes that are involved in mitochondrial energy metabolism (Wikipedia). Cardiolipin biosynthesis occurs mainly in the mitochondria, but there also exists an alternative synthesis route for CDP-diacylglycerol that takes place in the endoplasmic reticulum. This second route may supplement this pathway. All membrane-localized enzymes are coloured dark green in the image. First, dihydroxyacetone phosphate (or glycerone phosphate) from glycolysis is used by the cytosolic enzyme glycerol-3-phosphate dehydrogenase [NAD(+)] to synthesize sn-glycerol 3-phosphate. Second, the mitochondrial outer membrane enzyme glycerol-3-phosphate acyltransferase esterifies an acyl-group to the sn-1 position of sn-glycerol 3-phosphate to form 1-acyl-sn-glycerol 3-phosphate (lysophosphatidic acid or LPA). Third, the enzyme 1-acyl-sn-glycerol-3-phosphate acyltransferase converts LPA into phosphatidic acid (PA or 1,2-diacyl-sn-glycerol 3-phosphate) by esterifying an acyl-group to the sn-2 position of the glycerol backbone. PA is then transferred to the inner mitochondrial membrane to continue cardiolipin synthesis. Fourth, magnesium-dependent phosphatidate cytidylyltransferase catalyzes the conversion of PA into CDP-diacylglycerol. Fifth, CDP-diacylglycerol--glycerol-3-phosphate 3-phosphatidyltransferase synthesizes phosphatidylglycerophosphate (PGP). Sixth, phosphatidylglycerophosphatase and protein-tyrosine phosphatase dephosphorylates PGP to form phosphatidylglycerol (PG). Last, cardiolipin synthase catalyzes the synthesis of cardiolipin by transferring a phosphatidyl group from a second CDP-diacylglycerol to PG. It requires a divalent metal cation cofactor.

## Proteins
Glycerol-3-phosphate dehydrogenase [NAD(+)], cytoplasmic (Gpd1, P13707); Glycerol-3-phosphate dehydrogenase [NAD(+)], cytoplasmic (Gpd1, Q5DTS5); 1-Acyl-sn-glycerol-3-phosphate acyltransferase epsilon (Agpat5, Q9D1E8); 1-acyl-sn-glycerol-3-phosphate acyltransferase epsilon (Agpat5, Q8CGN6); Phosphatidate cytidylyltransferase 2 (Cds2, Q99L43); Phosphatidate cytidylyltransferase 2 (Cds2, Q6NSU1); CDP-diacylglycerol--glycerol-3-phosphate 3-phosphatidyltransferase, mitochondrial (Pgs1, Q8BHF7); CDP-diacylglycerol--glycerol-3-phosphate 3-phosphatidyltransferase, mitochondrial (Pgs1, Q8R4R7); Phosphatidylglycerophosphatase and protein-tyrosine phosphatase 1 (Ptpmt1, Q66GT5); Phosphatidylglycerophosphatase and protein-tyrosine phosphatase 1 (Ptpmt1, Q9D622); Glycerol-3-phosphate acyltransferase; Cardiolipin synthase

## Genes in the diagram
Gpam, Crls1

## Metabolites
CDP-DG(18:1(9Z)/18:2(9Z,12Z)); CDP-DG(22:5(7Z,10Z,13Z,16Z,19Z)/16:1(9Z)); Clupanodonoyl-CoA; Coenzyme A; Cytidine monophosphate; Cytidine triphosphate; Dihydroxyacetone phosphate; Glycerol 3-phosphate; Hydrogen Ion; LysoPA(22:5(7Z,10Z,13Z,16Z,19Z)/0:0); NAD; NADH; PA(22:5(7Z,10Z,13Z,16Z,19Z)/16:1(9Z)); Palmitoleyl-CoA; PG(16:0/16:0); PGP(22:5(7Z,10Z,13Z,16Z,19Z)/16:1(9Z)); Phosphate; Pyrophosphate; Water

## Reactions among these elements
1. Dihydroxyacetone phosphate + NADH => Glycerol 3-phosphate + NAD; enzyme: Glycerol-3-phosphate dehydrogenase [NAD(+)], cytoplasmic (Gpd1)
2. Clupanodonoyl-CoA + Glycerol 3-phosphate => Coenzyme A + LysoPA(22:5(7Z,10Z,13Z,16Z,19Z)/0:0); enzyme: Glycerol-3-phosphate acyltransferase (Gpam)
3. LysoPA(22:5(7Z,10Z,13Z,16Z,19Z)/0:0) + Palmitoleyl-CoA => PA(22:5(7Z,10Z,13Z,16Z,19Z)/16:1(9Z)) + Coenzyme A; enzyme: 1-Acyl-sn-glycerol-3-phosphate acyltransferase epsilon (Agpat5)
4. Cytidine triphosphate + PA(22:5(7Z,10Z,13Z,16Z,19Z)/16:1(9Z)) => Pyrophosphate + CDP-DG(22:5(7Z,10Z,13Z,16Z,19Z)/16:1(9Z)); enzyme: Phosphatidate cytidylyltransferase 2 (Cds2)
5. CDP-DG(22:5(7Z,10Z,13Z,16Z,19Z)/16:1(9Z)) + Glycerol 3-phosphate => PGP(22:5(7Z,10Z,13Z,16Z,19Z)/16:1(9Z)) + Cytidine monophosphate; enzyme: CDP-diacylglycerol--glycerol-3-phosphate 3-phosphatidyltransferase, mitochondrial (Pgs1)

## References
PMID 3027100, PMID 3755721, PMID 3015943, PMID 1721057, PMID 16682971, PMID 16141072